# Cardiolipin Biosynthesis CL(20:5(5Z,8Z,11Z,14Z,17Z)/14:0/16:0/22:5(4Z,7Z,10Z,13Z,16Z)) (SMP0672744)

Organism: Rattus norvegicus
Category: Metabolite Pathway / Metabolic
Propagated by homology from S

## Summary
Cardiolipin (CL) is an important component of the inner mitochondrial membrane where it constitutes about 20% of the total lipid composition. It is essential for the optimal function of numerous enzymes that are involved in mitochondrial energy metabolism (Wikipedia). Cardiolipin biosynthesis occurs mainly in the mitochondria, but there also exists an alternative synthesis route for CDP-diacylglycerol that takes place in the endoplasmic reticulum. This second route may supplement this pathway. All membrane-localized enzymes are coloured dark green in the image. First, dihydroxyacetone phosphate (or glycerone phosphate) from glycolysis is used by the cytosolic enzyme glycerol-3-phosphate dehydrogenase [NAD(+)] to synthesize sn-glycerol 3-phosphate. Second, the mitochondrial outer membrane enzyme glycerol-3-phosphate acyltransferase esterifies an acyl-group to the sn-1 position of sn-glycerol 3-phosphate to form 1-acyl-sn-glycerol 3-phosphate (lysophosphatidic acid or LPA). Third, the enzyme 1-acyl-sn-glycerol-3-phosphate acyltransferase converts LPA into phosphatidic acid (PA or 1,2-diacyl-sn-glycerol 3-phosphate) by esterifying an acyl-group to the sn-2 position of the glycerol backbone. PA is then transferred to the inner mitochondrial membrane to continue cardiolipin synthesis. Fourth, magnesium-dependent phosphatidate cytidylyltransferase catalyzes the conversion of PA into CDP-diacylglycerol. Fifth, CDP-diacylglycerol--glycerol-3-phosphate 3-phosphatidyltransferase synthesizes phosphatidylglycerophosphate (PGP). Sixth, phosphatidylglycerophosphatase and protein-tyrosine phosphatase dephosphorylates PGP to form phosphatidylglycerol (PG). Last, cardiolipin synthase catalyzes the synthesis of cardiolipin by transferring a phosphatidyl group from a second CDP-diacylglycerol to PG. It requires a divalent metal cation cofactor.

## References
PMID 15057822, PMID 22673903, PMID 15489334, PMID 15632090